Pathway: Fructose and mannose metabolism - Acetobacter pasteurianus IFO 3283-22
KEGG pathway apq00051
Organism: Acetobacter pasteurianus IFO 3283-22 (Prokaryotes > Bacteria > Alphaproteobacteria > Acetobacter)
The steps and any description are KEGG's general ones. This genome's genes are matched to them by orthology.
Class: Metabolism > Carbohydrate metabolism

GDP-Man biosynthesis, Fru-6P => GDP-Man (module M01000, complete in this genome)
(1) D-Fructose 6-phosphate <=> D-Mannose 6-phosphate. D-Mannose 6-phosphate <=> D-Fructose 6-phosphate (R00772, EC 5.3.1.8). Catalysed by mannose-1-phosphate guanylyltransferase / mannose-6-phosphate isomerase: APA22_18380.
(2) D-Mannose 6-phosphate <=> D-Mannose 1-phosphate (R01818, EC 5.4.2.8). Catalysed by phosphomannomutase: APA22_11180.
(3) D-Mannose 1-phosphate => GDP-mannose. GTP + D-Mannose 1-phosphate <=> Diphosphate + GDP-mannose (R00885, EC 2.7.7.13). Catalysed by mannose-1-phosphate guanylyltransferase / mannose-6-phosphate isomerase: APA22_18380.

Further reactions
D-Fructose => D-Fructose 6-phosphate. ATP + D-Fructose <=> ADP + D-Fructose 6-phosphate (R00760, EC 2.7.1.4). Catalysed by fructokinase: APA22_14900.
D-Fructose 1,6-bisphosphate => D-Fructose 6-phosphate. D-Fructose 1,6-bisphosphate + H2O <=> D-Fructose 6-phosphate + Orthophosphate (R00762, EC 3.1.3.11). Catalysed by fructose-1,6-bisphosphatase II / sedoheptulose-1,7-bisphosphatase: APA22_21350.
D-Fructose 1,6-bisphosphate <=> D-Glyceraldehyde 3-phosphate. D-Fructose 1,6-bisphosphate <=> Glycerone phosphate + D-Glyceraldehyde 3-phosphate (R01068, EC 4.1.2.13). Catalysed by fructose-bisphosphate aldolase, class I: APA22_02600.
D-Glyceraldehyde 3-phosphate <=> Glycerone phosphate (R01015, EC 5.3.1.1). Catalysed by triosephosphate isomerase (TIM): APA22_12250.
D-Fructose 1-phosphate <=> Glycerone phosphate + D-Glyceraldehyde (R02568, EC 4.1.2.13). Catalysed by fructose-bisphosphate aldolase, class I: APA22_02600.
Mannitol <=> D-Fructose. Mannitol + NAD+ <=> D-Fructose + NADH + H+ (R00868, EC 1.1.1.67). Catalysed by mannitol 2-dehydrogenase: APA22_10290.

Modules complete in this genome
GDP-Man biosynthesis, Fru-6P => GDP-Man (M01000)
